Histidine metabolism in Thermotoga maritima MSB8
Subsystem of bigg_iLJ478-sbml3 (dengxiao01/model_contorl), a genome-scale metabolic model of Thermotoga maritima MSB8. It holds 11 reactions and 12 genes.
The model file names no subsystems; reactions are grouped by the subsystem or pathway that their identifiers have in BiGG, VMH, KEGG or MetaCyc, so a group may be only a fragment of its pathway.

1. mnxr189826c3, EC 2.7.6.1
   alpha-D-ribose 5-phosphate + ATP <=> 5-phospho-alpha-D-ribose 1-diphosphate + 3 H(+) + AMP  (cytoplasm)
   Genes: prs;TM_1628

2. mnxr153056c3, EC 2.4.2.17
   5-phospho-alpha-D-ribose 1-diphosphate + 3 H(+) + ATP <=> diphosphate + 1-(5-Phosphoribosyl)-ATP  (cytoplasm)
   Genes: hisG;TM_1042 and hisZ;TM_1043

3. mnxr146120c3, EC 3.6.1.31
   1-(5-Phosphoribosyl)-ATP + H2O => diphosphate + H(+) + 1-(5-Phosphoribosyl)-AMP  (cytoplasm)
   Genes: hisI;hisIE;TM_1035

4. mnxr146118c3, EC 3.5.4.19
   1-(5-Phosphoribosyl)-AMP + H2O => 1-(5-phospho-beta-D-ribosyl)-5-[(5-phospho-beta-D-ribosylamino)methylideneamino]imidazole-4-carboxamide + 3 H(+)  (cytoplasm)
   Genes: hisI;hisIE;TM_1035

5. mnxr103169c3, EC 5.3.1.16
   1-(5-phospho-beta-D-ribosyl)-5-[(5-phospho-beta-D-ribosylamino)methylideneamino]imidazole-4-carboxamide => 5-[(5-phospho-1-deoxy-D-ribulos-1-ylimino)methylamino]-1-(5-phospho-beta-D-ribosyl)imidazole-4-carboxamide  (cytoplasm)
   Genes: hisA;TM_1037

6. mnxr188249c3, EC 2.4.2.-, 4.1.3.-, 4.3.2.10
   5-[(5-phospho-1-deoxy-D-ribulos-1-ylimino)methylamino]-1-(5-phospho-beta-D-ribosyl)imidazole-4-carboxamide + L-glutamine => 5-amino-1-(5-phospho-beta-D-ribosyl)imidazole-4-carboxamide + D-erythro-1-(imidazol-4-yl)glycerol 3-phosphate + H(+) + L-glutamate  (cytoplasm)
   Genes: hisH;TM_1038 and hisF;TM_1036

7. mnxr100813c3, EC 4.2.1.19
   D-erythro-1-(imidazol-4-yl)glycerol 3-phosphate => 3-(imidazol-4-yl)-2-oxopropyl phosphate + H2O  (cytoplasm)
   Genes: hisB;TM_1039

8. mnxr95852c3, EC 2.6.1.9
   3-(imidazol-4-yl)-2-oxopropyl phosphate + L-glutamate <=> L-histidinol phosphate + 2-oxoglutarate  (cytoplasm)
   Genes: hisC;TM_1040

9. mnxr100642c3, EC 3.1.3.15
   L-histidinol phosphate + H2O => L-histidinol + phosphate  (cytoplasm)
   Genes: hisK;TM_0804

10. mnxr100587c3, EC 1.1.1.23
   L-histidinol + 2 NAD(+) + H2O => 2 NADH + L-histidine + 3 H(+)  (cytoplasm)
   Genes: hisD;TM_1041

11. mnxr192588c3, EC 2.1.2.5, 4.3.1.4
   (6S)-5,6,7,8-tetrahydrofolate + 2 H(+) + N-formimidoyl-L-glutamate <=> 5-Formiminotetrahydrofolic acid + L-glutamate  (cytoplasm)
   Genes: TM_0843